One subsystem of AGORA2 Escherichia coli KTE35, a genome-scale metabolic model of Escherichia coli KTE35, version 2.01: 9 reactions and 11 genes.

1. Ferrochelatase, Cytosol
   Fe2+ + Protoporphyrin -> 2 H+ + Protoheme  (cytosol)
   Genes: WC3_RS19360

2. Heme O synthase, EC 2.5.1.-
   Farnesyl diphosphate + H2O + Protoheme -> Heme O + Diphosphate  (cytosol)
   Genes: WC3_RS19590

3. glutamate-1-semialdehyde aminotransferase, EC 5.4.3.8
   L-Glutamate 1-semialdehyde <-> 5-Amino-4-oxopentanoate  (cytosol)
   Genes: WC3_RS20655

4. Porphobilinogen Synthase, EC 4.2.1.24
   2 5-Amino-4-oxopentanoate -> 2 H2O + H+ + Porphobilinogen  (cytosol)
   Genes: WC3_RS19855

5. Hydroxymethylbilane Synthase, EC 2.5.1.61, 4.3.1.8
   H2O + 4 Porphobilinogen -> Hydroxymethylbilane + 4 Ammonium  (cytosol)
   Genes: WC3_RS00770

6. Uroporphyrinogen-Iii Synthase, EC 4.2.1.75
   Hydroxymethylbilane -> H2O + Uroporphyrinogen III  (cytosol)
   Genes: (WP_016231277.1 or WC3_RS00775) or (WP_001275880.1 or WC3_RS20010)

7. Uroporphyrinogen Decarboxylase (Uroporphyrinogen Iii), EC 4.1.1.37
   4 H+ + Uroporphyrinogen III -> 4 CO2 + Coproporphyrinogen III  (cytosol)
   Genes: WC3_RS17045

8. Coproporphyrinogen Oxidase (O2 Required), EC 1.3.3.3
   Coproporphyrinogen III + 2 H+ + O2 -> 2 CO2 + 2 H2O + Protoporphyrinogen IX  (cytosol)
   Genes: WC3_RS07950

9. uroporphyrinogen decarboxylase (uroporphyrinogen I), EC 4.1.1.37
   UroporphyrinogenI + 4 H+ -> 4 CO2 + Coproporphyrinogen I  (cytosol)
   Genes: WC3_RS17045

Genes: WC3_RS07950, WC3_RS19360, WC3_RS20655, WC3_RS19590, WC3_RS00770, WC3_RS19855, WP_016231277.1, WC3_RS00775, WP_001275880.1, WC3_RS20010, WC3_RS17045

Subsystem: Heme synthesis